Organism: Alcaligenes faecalis subsp. faecalis NCIB 8687
Category: Metabolic
Propagated by homology from PW000815

## Summary
The biosynthesis of L-tryptophan begins with L-glutamine interacting with a chorismate through a anthranilate synthase which results in a L-glutamic acid, a pyruvic acid, a hydrogen ion and a 2-aminobenzoic acid. The aminobenzoic acid interacts with a phosphoribosyl pyrophosphate through an anthranilate synthase component II resulting in a pyrophosphate and a N-(5-phosphoribosyl)-anthranilate. The latter compound is then metabolized by an indole-3-glycerol phosphate synthase / phosphoribosylanthranilate isomerase resulting in a 1-(o-carboxyphenylamino)-1-deoxyribulose 5'-phosphate. This compound then interacts with a hydrogen ion through a indole-3-glycerol phosphate synthase / phosphoribosylanthranilate isomerase resulting in the release of carbon dioxide, a water molecule and a (1S,2R)-1-C-(indol-3-yl)glycerol 3-phosphate. The latter compound then interacts with a D-glyceraldehyde 3-phosphate and an Indole. The indole interacts with an L-serine through a tryptophan synthase, β subunit dimer resulting in a water molecule and an L-tryptophan. The metabolism of L-tryptophan starts with L-tryptophan being dehydrogenated by a tryptophanase / L-cysteine desulfhydrase resulting in the release of a hydrogen ion, an Indole and a 2-aminoacrylic acid. The latter compound is isomerized into a 2-iminopropanoate. This compound then interacts with a water molecule and a hydrogen ion spontaneously resulting in the release of an Ammonium and a pyruvic acid. The pyruvic acid then interacts with a coenzyme A through a NAD driven pyruvate dehydrogenase complex resulting in the release of a NADH, a carbon dioxide and an Acetyl-CoA

Pathway: Tryptophan Metabolism (PW684929)